Cardiolipin Biosynthesis CL(16:0/16:0/19:0/21:0) (SMP0223379)

Organism: Homo sapiens
Category: Metabolic

Description
Cardiolipin (CL) is an important component of the inner mitochondrial membrane where it constitutes about 20% of the total lipid composition. It is essential for the optimal function of numerous enzymes that are involved in mitochondrial energy metabolism (Wikipedia). Cardiolipin biosynthesis occurs mainly in the mitochondria, but there also exists an alternative synthesis route for CDP-diacylglycerol that takes place in the endoplasmic reticulum. This second route may supplement this pathway. All membrane-localized enzymes are coloured dark green in the image. First, dihydroxyacetone phosphate (or glycerone phosphate) from glycolysis is used by the cytosolic enzyme glycerol-3-phosphate dehydrogenase [NAD(+)] to synthesize sn-glycerol 3-phosphate. Second, the mitochondrial outer membrane enzyme glycerol-3-phosphate acyltransferase esterifies an acyl-group to the sn-1 position of sn-glycerol 3-phosphate to form 1-acyl-sn-glycerol 3-phosphate (lysophosphatidic acid or LPA). Third, the enzyme 1-acyl-sn-glycerol-3-phosphate acyltransferase converts LPA into phosphatidic acid (PA or 1,2-diacyl-sn-glycerol 3-phosphate) by esterifying an acyl-group to the sn-2 position of the glycerol backbone. PA is then transferred to the inner mitochondrial membrane to continue cardiolipin synthesis. Fourth, magnesium-dependent phosphatidate cytidylyltransferase catalyzes the conversion of PA into CDP-diacylglycerol. Fifth, CDP-diacylglycerol--glycerol-3-phosphate 3-phosphatidyltransferase synthesizes phosphatidylglycerophosphate (PGP). Sixth, phosphatidylglycerophosphatase and protein-tyrosine phosphatase dephosphorylates PGP to form phosphatidylglycerol (PG). Last, cardiolipin synthase catalyzes the synthesis of cardiolipin by transferring a phosphatidyl group from a second CDP-diacylglycerol to PG. It requires a divalent metal cation cofactor.

Reactions among these elements
1. Dihydroxyacetone phosphate + NADH => Glycerol 3-phosphate + NAD; enzyme: Glycerol-3-phosphate dehydrogenase [NAD(+)], cytoplasmic (GPD1)

Proteins
Glycerol-3-phosphate dehydrogenase [NAD(+)], cytoplasmic (GPD1, P21695); 1-Acyl-sn-glycerol-3-phosphate acyltransferase epsilon (AGPAT5, Q9NUQ2); Phosphatidate cytidylyltransferase 2 (CDS2, O95674); CDP-diacylglycerol--glycerol-3-phosphate 3-phosphatidyltransferase, mitochondrial (PGS1, Q32NB8); Phosphatidylglycerophosphatase and protein-tyrosine phosphatase 1 (PTPMT1, Q8WUK0); Cardiolipin synthase (CRLS1, Q9UJA2); Glycerol-3-phosphate acyltransferase

Genes in the diagram
GPAM

Metabolites
CDP-DG(14:0/14:0); CDP-DG(16:0/14:0); Coenzyme A; Cytidine monophosphate; Cytidine triphosphate; Dihydroxyacetone phosphate; Glycerol 3-phosphate; Hydrogen Ion; LysoPA(16:0/0:0); NAD; NADH; Oleoyl-CoA; PA(16:0/14:0); PG(16:0/16:0); PGP(16:0/14:0); Phosphate; Pyrophosphate; Tetradecanoyl-CoA ; Water

References
PMID 16678169, PMID 21173190, PMID 22409430, PMID 16460752, PMID 24549054, PMID 7772607, PMID 14702039, PMID 17974005